Pathway: Chlorocyclohexane and chlorobenzene degradation - Cupriavidus sp. P-10
KEGG pathway cupp00361
Organism: Cupriavidus sp. P-10 (Prokaryotes > Bacteria > Betaproteobacteria > Cupriavidus)
Projected from a reference pathway through KEGG orthologs, so not all of it need apply to this organism.
Only part of this genome's gene assignments is listed here.
Class: Metabolism > Xenobiotics biodegradation and metabolism

Reactions
  2-Chloromaleylacetate => 2-Maleylacetate. 2-Chloromaleylacetate + NADH <=> 2-Maleylacetate + NAD+ + Cl- (R05355, EC 1.3.1.32). Catalysed by maleylacetate reductase: CTP10_R70710, CTP10_R71990.
  2,5-Dichloro-4-oxohex-2-enedioate => 2-Chloro-3-oxoadipate. 2,5-Dichloro-4-oxohex-2-enedioate + 2 NADH + 2 H+ <=> 2-Chloro-3-oxoadipate + Hydrochloric acid + 2 NAD+ (R06848, EC 1.3.1.32). Catalysed by maleylacetate reductase: CTP10_R70710, CTP10_R71990.
  Chloroacetic acid => Glycolate. Chloroacetic acid + H2O <=> Glycolate + Hydrochloric acid (R05287, EC 3.8.1.2). Catalysed by 2-haloacid dehalogenase: CTP10_R19240.
  4-Chlorocatechol => 3-Chloro-cis,cis-muconate. 4-Chlorocatechol + Oxygen <=> 3-Chloro-cis,cis-muconate (R04258, EC 1.13.11.1). Catalysed by catechol 1,2-dioxygenase: catA (CTP10_R72270).
  4-Chlorocatechol => 5-Chloro-2-hydroxymuconic semialdehyde. 4-Chlorocatechol + Oxygen <=> 5-Chloro-2-hydroxymuconic semialdehyde (R05406, EC 1.13.11.2). Catalysed by catechol 2,3-dioxygenase: CTP10_R37940.
  Tetrachlorocatechol => Tetrachloro-cis,cis-muconate. Tetrachlorocatechol + Oxygen <=> Tetrachloro-cis,cis-muconate (R09134, EC 1.13.11.1). Catalysed by catechol 1,2-dioxygenase: catA.
  2,3,5-Trichloromaleylacetate => 2,4-Dichloro-3-oxoadipate. 2,3,5-Trichloromaleylacetate + 2 NADH + 2 H+ <=> 2,4-Dichloro-3-oxoadipate + 2 NAD+ + Hydrochloric acid (R09137, EC 1.3.1.32). Catalysed by maleylacetate reductase: CTP10_R70710, CTP10_R71990.
  2,3,5-Trichloromaleylacetate => 2,4-Dichloro-3-oxoadipate. 2,3,5-Trichloromaleylacetate + 2 NADPH + 2 H+ <=> 2,4-Dichloro-3-oxoadipate + 2 NADP+ + Hydrochloric acid (R09138, EC 1.3.1.32). Catalysed by maleylacetate reductase: CTP10_R70710, CTP10_R71990.
